One subsystem of cleanWorkspace (franciscozorrilla/Chalmers-iGEM2018), a genome-scale metabolic model of an organism or community that the file does not name: 20 reactions and 15 genes.

1. Very-Long-Chain 3-Oxoacyl Coenzyme A Synthase, EC 2.3.1.199
   malonyl-CoA + palmitoyl-CoA -> 3-oxooctadecanoyl-CoA + CO2 + CoA  (system)
   Genes: ELOVL5 or ELOVL1 or ELOVL4 or ELOVL3 or ELOVL7 or ELOVL6 or ELOVL2

2. HMR_2191, EC 1.1.1.330
   3-oxooctadecanoyl-CoA + H+ + NADPH -> 3-hydroxyoctadecanoyl-CoA + NADP+  (system)
   Genes: HSD17B12

3. Very-Long-Chain (3R)-3-Hydroxyacyl Coenzyme A Dehydratase, EC 4.2.1.134
   3-hydroxyoctadecanoyl-CoA -> (2E)-octadecenoyl-CoA + H2O  (system)
   Genes: HACD3 or HIGD2A or HACD1 or HACD4 or HACD2

4. HMR_2194, EC 1.3.1.93
   (2E)-octadecenoyl-CoA + H+ + NADPH -> NADP+ + stearoyl-CoA  (system)
   Genes: TECR or TECRL

5. HMR_2201, EC 2.3.1.199
   malonyl-CoA + stearoyl-CoA -> 3-oxoeicosanoyl-CoA + CO2 + CoA  (system)
   Genes: ELOVL5 or ELOVL1 or ELOVL4 or ELOVL3 or ELOVL7 or ELOVL6 or ELOVL2

6. HMR_2202, EC 1.1.1.330
   3-oxoeicosanoyl-CoA + H+ + NADPH -> 3-hydroxyeicosanoyl-CoA + NADP+  (system)
   Genes: HSD17B12

7. HMR_2203, EC 4.2.1.134
   3-hydroxyeicosanoyl-CoA -> (2E)-eicosenoyl-CoA + H2O  (system)
   Genes: HACD3 or HIGD2A or HACD1 or HACD4 or HACD2

8. HMR_2204, EC 1.3.1.93
   (2E)-eicosenoyl-CoA + H+ + NADPH -> eicosanoyl-CoA + NADP+  (system)
   Genes: TECR or TECRL

9. HMR_2205, EC 2.3.1.199
   eicosanoyl-CoA + malonyl-CoA -> 3-oxodocosanoyl-CoA + CO2 + CoA  (system)
   Genes: ELOVL5 or ELOVL1 or ELOVL4 or ELOVL3 or ELOVL7 or ELOVL6 or ELOVL2

10. HMR_2208, EC 1.1.1.330
   3-oxodocosanoyl-CoA + H+ + NADPH -> 3-hydroxydocosanoyl-CoA + NADP+  (system)
   Genes: HSD17B12

11. HMR_2209, EC 4.2.1.134
   3-hydroxydocosanoyl-CoA -> (2E)-docosenoyl-CoA + H2O  (system)
   Genes: HACD3 or HIGD2A or HACD1 or HACD4 or HACD2

12. Very-Long-Chain Enoyl Coenzyme A Reductase, EC 1.3.1.93
   (2E)-docosenoyl-CoA + H+ + NADPH -> docosanoyl-CoA + NADP+  (system)
   Genes: TECR or TECRL

13. Very-Long-Chain 3-Oxoacyl Coenzyme A Synthase, EC 2.3.1.199
   docosanoyl-CoA + malonyl-CoA -> 3-oxotetracosanoyl-CoA + CO2 + CoA  (system)
   Genes: ELOVL5 or ELOVL1 or ELOVL4 or ELOVL3 or ELOVL7 or ELOVL6 or ELOVL2

14. HMR_2212, EC 1.1.1.330
   3-oxotetracosanoyl-CoA + H+ + NADPH -> 3-hydroxytetracosanoyl-CoA + NADP+  (system)
   Genes: HSD17B12

15. HMR_2213, EC 4.2.1.134
   3-hydroxytetracosanoyl-CoA -> (2E)-tetracosenoyl-CoA + H2O  (system)
   Genes: HACD3 or HIGD2A or HACD1 or HACD4 or HACD2

16. HMR_2214, EC 1.3.1.93
   (2E)-tetracosenoyl-CoA + H+ + NADPH -> NADP+ + tetracosanoyl-CoA  (system)
   Genes: TECR or TECRL

17. Very-Long-Chain 3-Oxoacyl Coenzyme A Synthase, EC 2.3.1.199
   malonyl-CoA + tetracosanoyl-CoA -> 3-oxohexacosanoyl-CoA + CO2 + CoA  (system)
   Genes: ELOVL5 or ELOVL1 or ELOVL4 or ELOVL3 or ELOVL7 or ELOVL6 or ELOVL2

18. Very-Long-Chain 3-Oxoacyl Coenzyme A Reductase, EC 1.1.1.330
   3-oxohexacosanoyl-CoA + H+ + NADPH -> 3-hydroxyhexacosanoyl-CoA + NADP+  (system)
   Genes: HSD17B12

19. Very-Long-Chain (3R)-3-Hydroxyacyl Coenzyme A Dehydratase, EC 4.2.1.134
   3-hydroxyhexacosanoyl-CoA -> (2E)-hexacosenoyl-CoA + H2O  (system)
   Genes: HACD3 or HIGD2A or HACD1 or HACD4 or HACD2

20. Very-Long-Chain Enoyl Coenzyme A Reductase, EC 1.3.1.93
   (2E)-hexacosenoyl-CoA + H+ + NADPH -> hexacosanoyl-CoA + NADP+  (system)
   Genes: TECR or TECRL

Subsystem: Fatty acid elongation (even-chain)